One subsystem of halo_metacycmodel_60 (Halo-GEM), a genome-scale metabolic model of an organism that the file does not name: 4 reactions and 4 genes.

1. phosphoribosylaminemdashglycine ligase;phosphoribosylglycinamidine synthetase;phosphoribosylglycinamide ligase, EC 6.3.4.13
   5-phospho-beta-D-ribosylamine + ATP + glycine -> N1-(5-phospho-beta-D-ribosyl)glycinamide + ADP + H+ + phosphate  (system)
   Genes: g0687

2. phosphoribosylformylglycinamidine synthase;phosphoribosylformylglycinamide synthetase;phosphoribosylformylglycinamidine synthetase, EC 6.3.5.3
   N2-formyl-N1-(5-phospho-beta-D-ribosyl)glycinamide + ATP + L-glutamine + H2O -> 2-(formamido)-N1-(5-phospho-beta-D-ribosyl)acetamidine + ADP + L-glutamate + H+ + phosphate  (system)
   Genes: g1179

3. phosphoribosylformylglycinamidine cyclo-ligase;phosphoribosylformylglycinamide cyclo-ligase;phosphoribosylaminoimidazole synthetase, EC 6.3.3.1
   2-(formamido)-N1-(5-phospho-beta-D-ribosyl)acetamidine + ATP -> 5-amino-1-(5-phospho-beta-D-ribosyl)imidazole + ADP + H+ + phosphate  (system)
   Genes: g3656

4. amidophosphoribosyltransferase;phosphoribosylpyrophosphate amidotransferase, EC 2.4.2.14
   5-phospho-beta-D-ribosylamine + L-glutamate + diphosphate <-> L-glutamine + 5-phospho-alpha-D-ribose 1-diphosphate + H2O  (system)
   Genes: g3642

Genes: g0687, g1179, g3656, g3642

Subsystem: superpathway of 5-aminoimidazole ribonucleotide biosynthesis